Organism: Rattus norvegicus
Category: Metabolic

Description
A triglyceride (TG, triacylglycerol, TAG, or triacylglyceride) is an ester derived from glycerol and three fatty acids. Triglycerides are the main constituents of body fat in humans and other animals, as well as vegetable fat. They are also present in the blood to enable the bidirectional transference of adipose fat and blood glucose from the liver, and are a major component of human skin oils (Wikipedia). De novo biosynthesis of triglycerides is also known as the phosphatidic acid pathway, and it is mainly associated with the liver and adipose tissue. All membrane-localized enzymes are coloured dark green in the image. First, dihydroxyacetone phosphate (or glycerone phosphate) from glycolysis is used by the cytosolic enzyme glycerol-3-phosphate dehydrogenase [NAD(+)] to synthesize sn-glycerol 3-phosphate. Second, the mitochondrial outer membrane enzyme glycerol-3-phosphate acyltransferase esterifies an acyl-group to the sn-1 position of sn-glycerol 3-phosphate to form 1-acyl-sn-glycerol 3-phosphate (lysophosphatidic acid or LPA). The next three steps are localized to the endoplasmic reticulum membrane. The enzyme 1-acyl-sn-glycerol-3-phosphate acyltransferase converts LPA into phosphatidic acid (1,2-diacyl-sn-glycerol 3-phosphate) by esterifying an acyl-group to the sn-2 position of the glycerol backbone. Next, magnesium-dependent phosphatidate phosphatase catalyzes the conversion of phosphatidic acid into diacylglycerol. Last, the enzyme diacylglycerol O-acyltransferase synthesizes triacylglycerol from diacylglycerol and a fatty acyl-CoA.

Proteins
Glycerol-3-phosphate dehydrogenase [NAD(+)] (Gpd1l, D3ZAP9); Glycerol-3-phosphate acyltransferase 2, mitochondrial (Gpat2, D3ZI76); 1-acylglycerol-3-phosphate O-acyltransferase 1; Lipin 2; Diacylglycerol O-acyltransferase 1 (Dgat1, Q9ERM3)

Metabolites
Arachidonyl-CoA; Clupanodonoyl-CoA; Coenzyme A; DG(18:4(6Z,9Z,12Z,15Z)/20:4(5Z,8Z,11Z,14Z)/0:0); Dihydroxyacetone phosphate; Glycerol 3-phosphate; Hydrogen Ion; LPA(18:4(6Z,9Z,12Z,15Z)/0:0); NAD; NADH; PA(18:4(6Z,9Z,12Z,15Z)/20:4(5Z,8Z,11Z,14Z)); Phosphate; Stearidonoyl-CoA; TG(18:4(6Z,9Z,12Z,15Z)/20:4(5Z,8Z,11Z,14Z)/22:5(7Z,10Z,13Z,16Z,19Z)); Water

Reactions and transport
1. NADH + Dihydroxyacetone phosphate + Hydrogen Ion => NAD + Glycerol 3-phosphate; catalysed by Glycerol-3-phosphate dehydrogenase [NAD(+)], cytoplasmic (Gpd1l)
2. Glycerol 3-phosphate + Stearidonoyl-CoA => Coenzyme A + LPA(18:4(6Z,9Z,12Z,15Z)/0:0); catalysed by Glycerol-3-phosphate acyltransferase 2, mitochondrial (Gpat2)
3. Transport: LPA(18:4(6Z,9Z,12Z,15Z)/0:0) [Mitochondrial Outer Membrane] => LPA(18:4(6Z,9Z,12Z,15Z)/0:0) [Endoplasmic Reticulum Membrane]
4. Arachidonyl-CoA + LPA(18:4(6Z,9Z,12Z,15Z)/0:0) => Coenzyme A + PA(18:4(6Z,9Z,12Z,15Z)/20:4(5Z,8Z,11Z,14Z)); catalysed by 1-acylglycerol-3-phosphate O-acyltransferase 1
5. Water + PA(18:4(6Z,9Z,12Z,15Z)/20:4(5Z,8Z,11Z,14Z)) => DG(18:4(6Z,9Z,12Z,15Z)/20:4(5Z,8Z,11Z,14Z)/0:0) + Phosphate; catalysed by Lipin 2
6. Clupanodonoyl-CoA + DG(18:4(6Z,9Z,12Z,15Z)/20:4(5Z,8Z,11Z,14Z)/0:0) => Coenzyme A + TG(18:4(6Z,9Z,12Z,15Z)/20:4(5Z,8Z,11Z,14Z)/22:5(7Z,10Z,13Z,16Z,19Z)); catalysed by Diacylglycerol O-acyltransferase (Dgat1)

Linked pathways
Glycolysis via Dihydroxyacetone phosphate

Pathway: De Novo Triacylglycerol Biosynthesis TG(18:4(6Z,9Z,12Z,15Z)/20:4(5Z,8Z,11Z,14Z)/22:5(7Z,10Z,13Z,16Z,19Z)) (SMP0091386, PW092406)